iPSC_DA (opencobra/cobratoolbox): Keratan sulfate synthesis
Organism: Homo sapiens
11 reactions and 20 genes.

reaction | equation | compartment | EC | gene rule | PMID
Beta-Galactoside Alpha-2, 3-Sialyltransferase (Core 2) | Core 2 + Cytidine-5'-Monophosphate-N-Acetyl-Beta-Neuraminate → H+ + Cytidine 5?-Monophosphate + Keratan Sulfate Ii Biosynthesis, Precursor 1 | Golgi apparatus | - | (ST3GAL4) or (ST3GAL1) or (ST3GAL2) or (ST3GAL1) | -
Beta-N-Acetylglucosaminylglycopeptide Beta-1, 4-Galactosyltransferase, Golgi | Uridine-5'-Diphosphate-D-Galactose + Keratan Sulfate Ii Biosynthesis, Precursor 1 → H+ + Uridine Diphosphate + Keratan Sulfate Ii Biosynthesis, Precursor 2 | Golgi apparatus | - | (B4GALT3) or (B4GALT1) or (B4GALT2) or (B4GALT2) or (B4GALT5) | -
N-Acetyllactosaminide Beta-1, 3-N-Acetylglucosaminyltransferase, Golgi Apparatus | Uridine-5'-Diphosphate-N-Acetyl-Alpha-D-Glucosamine + Keratan Sulfate Ii Biosynthesis, Precursor 2 → H+ + Uridine Diphosphate + Keratan Sulfate Ii Biosynthesis, Precursor 3 | Golgi apparatus | - | (B4GAT1) or (B3GNT2) or (B3GNT7) or (B3GNT8) or (B3GNT8) or (QTGAL) or (B3GNT3) or (B3GNT2) or (B3GNT4) | -
Beta-N-Acetylglucosaminylglycopeptide Beta-1, 4-Galactosyltransferase, Golgi | Uridine-5'-Diphosphate-D-Galactose + Keratan Sulfate Ii Biosynthesis, Precursor 3 → H+ + Uridine Diphosphate + Keratan Sulfate Ii Biosynthesis, Precursor 4 | Golgi apparatus | - | (B4GALT3) or (B4GALT1) or (B4GALT2) or (B4GALT2) or (B4GALT5) | -
N-Acetyllactosaminide Beta-1, 3-N-Acetylglucosaminyltransferase, Golgi Apparatus | Uridine-5'-Diphosphate-N-Acetyl-Alpha-D-Glucosamine + Keratan Sulfate Ii Biosynthesis, Precursor 4 → H+ + Uridine Diphosphate + Keratan Sulfate Ii Biosynthesis, Precursor 5 | Golgi apparatus | - | (B3GNT4) or (B3GNT8) or (B4GAT1) or (QTGAL) or (B3GNT8) or (B3GNT7) or (B3GNT3) or (B3GNT2) or (B3GNT2) | -
Galactose/N-Acetylglucosamine 6-O-Sulfotransferase, Golgi Apparatus | Keratan Sulfate Ii Biosynthesis, Precursor 5 + 3'-Phosphoadenylyl Sulfate → H+ + Keratan Sulfate Ii Biosynthesis, Precursor 6 + Adenosine 3,5-Bismonophosphate | Golgi apparatus | - | (CHST5) or (CHST2) or (CHST5) or (CHST4) or (CHST6) | -
Beta-N-Acetylglucosaminylglycopeptide Beta-1, 4-Galactosyltransferase, Golgi | Uridine-5'-Diphosphate-D-Galactose + Keratan Sulfate Ii Biosynthesis, Precursor 6 → H+ + Uridine Diphosphate + Keratan Sulfate Ii Biosynthesis, Precursor 7 | Golgi apparatus | - | (B4GALT3) or (B4GALT1) or (B4GALT2) or (B4GALT2) or (B4GALT5) | -
N-Acetyllactosaminide Beta-1, 3-N-Acetylglucosaminyltransferase, Golgi Apparatus | Uridine-5'-Diphosphate-N-Acetyl-Alpha-D-Glucosamine + Keratan Sulfate Ii Biosynthesis, Precursor 7 → H+ + Uridine Diphosphate + Keratan Sulfate Ii Biosynthesis, Precursor 8 | Golgi apparatus | - | (B3GNT3) or (B4GAT1) or (B3GNT8) or (B3GNT2) or (B3GNT4) or (B3GNT8) or (B3GNT2) or (B3GNT7) or (QTGAL) | -
Galactose/N-Acetylglucosamine 6-O-Sulfotransferase, Golgi Apparatus | Keratan Sulfate Ii Biosynthesis, Precursor 8 + 3'-Phosphoadenylyl Sulfate → H+ + Keratan Sulfate Ii Biosynthesis, Precursor 9 + Adenosine 3,5-Bismonophosphate | Golgi apparatus | - | (CHST5) or (CHST2) or (CHST5) or (CHST4) or (CHST6) | -
Beta-N-Acetylglucosaminylglycopeptide Beta-1, 4-Galactosyltransferase, Golgi | Uridine-5'-Diphosphate-D-Galactose + Keratan Sulfate Ii Biosynthesis, Precursor 9 → H+ + Uridine Diphosphate + Keratan Sulfate Ii Biosynthesis, Precursor 10 | Golgi apparatus | - | (B4GALT5) or (B4GALT1) or (B4GALT2) or (B4GALT2) or (B4GALT3) | -
Galactose/N-Acetylglucosamine 6-O-Sulfotransferase, Golgi Apparatus | Keratan Sulfate Ii Biosynthesis, Precursor 10 + 3'-Phosphoadenylyl Sulfate → H+ + Adenosine 3,5-Bismonophosphate + Keratan Sulfate Ii (Core 2-Linked) | Golgi apparatus | - | (CHST1) or (CHST3) | -